Tryptophan metabolism in Sulfolobus islandicus (strain L.S.2.15 / Lassen #1)
Subsystem of Path2Models BMID000000141205, a genome-scale metabolic model of Sulfolobus islandicus (strain L.S.2.15 / Lassen #1). It holds 10 reactions and 22 genes.
The model assigns no subsystems; reactions are grouped by the KEGG pathway of their KEGG reaction, so a group may be only a fragment of its pathway. Arrows are two-way because the pipeline did not curate directions.

1. Acetyl-CoA:acetyl-CoA C-acetyltransferase, EC 2.3.1.16, 2.3.1.9
   CoA + acetoacetyl-CoA(4-) ⇌ 2 acetyl-CoA(4-)  (intracellular)
   Genes: LS215_RS00990 or LS215_RS01555 or LS215_RS03870 or LS215_RS04630 or LS215_RS04635 or LS215_RS12990 or LS215_RS14205

2. Indole-3-acetamide amidohydrolase, EC 3.5.1.4
   H2O + indole-3-acetamide ⇌ NH4(+) + indole-3-acetate  (intracellular)
   Genes: LS215_RS01850 or MetaCyc_GHOW_384_MONOMER or MetaCyc_GHOW_1399_MONOMER or MetaCyc_GHOW_1521_MONOMER

3. Indole-3-acetaldehyde:NAD+ oxidoreductase, EC 1.2.1.3
   H2O + indole-3-acetaldehyde + NAD(+) ⇌ 2 H(+) + NADH(2-) + indole-3-acetate  (intracellular)
   Genes: aldhT or MetaCyc_GHOW_445_MONOMER or MetaCyc_GHOW_2422_MONOMER or MetaCyc_GHOW_2509_MONOMER

4. 3-Indoleacetonitrile aminohydrolase, EC 3.5.5.1
   H(+) + indole-3-acetonitrile + 2 H2O ⇌ H(+) + NH4(+) + indole-3-acetate  (intracellular)
   Genes: MetaCyc_GHOW_2343_MONOMER or MetaCyc_GHOW_1877_MONOMER

5. Tryptamine:oxygen oxidoreductase(deaminating), EC 1.4.3.21, 1.4.3.22, 1.4.3.4
   H(+) + H2O + dioxygen + tryptaminium ⇌ H(+) + NH4(+) + hydrogen peroxide + indole-3-acetaldehyde  (intracellular)
   Genes: MetaCyc_GHOW_2963_MONOMER

6. 5-Hydroxytryptamine:oxygen oxidoreductase(deaminating)(flavin-containing), EC 1.4.3.21, 1.4.3.22, 1.4.3.4
   H(+) + H2O + serotonin + dioxygen ⇌ H(+) + (5-hydroxyindol-3-yl)acetaldehyde + NH4(+) + hydrogen peroxide  (intracellular)
   Genes: MetaCyc_GHOW_2963_MONOMER

7. 5-Hydroxyindoleacetaldehyde:NAD+ oxidoreductase, EC 1.2.1.3
   2 H(+) + NADH(2-) + (5-hydroxyindol-3-yl)acetate ⇌ (5-hydroxyindol-3-yl)acetaldehyde + H2O + NAD(+)  (intracellular)
   Genes: aldhT or MetaCyc_GHOW_445_MONOMER or MetaCyc_GHOW_2422_MONOMER or MetaCyc_GHOW_2509_MONOMER

8. 5-hydroxyindoleacetaldehyde:oxygen oxidoreductase, EC 1.2.3.1
   H(+) + (5-hydroxyindol-3-yl)acetate + hydrogen peroxide ⇌ (5-hydroxyindol-3-yl)acetaldehyde + H2O + dioxygen  (intracellular)
   Genes: aldhT

9. (S)-3-Hydroxybutanoyl-CoA:NAD+ oxidoreductase, EC 1.1.1.157, 1.1.1.211, 1.1.1.35
   H(+) + NADH(2-) + acetoacetyl-CoA(4-) ⇌ (S)-3-hydroxybutanoyl-CoA(4-) + NAD(+)  (intracellular)
   Genes: LS215_RS01625 or LS215_RS12605 or LS215_RS13000

10. (S)-3-Hydroxybutanoyl-CoA hydro-lyase, EC 4.2.1.-, 4.2.1.116, 4.2.1.17, 4.2.1.55
   H2O + crotonoyl-CoA(4-) ⇌ (S)-3-hydroxybutanoyl-CoA(4-)  (intracellular)
   Genes: LS215_RS01625 or MetaCyc_GHOW_338_MONOMER

Genes: LS215_RS00990, LS215_RS01555, LS215_RS03870, LS215_RS04630, LS215_RS04635, LS215_RS12990, LS215_RS14205, aldhT, MetaCyc_GHOW_445_MONOMER, MetaCyc_GHOW_2422_MONOMER, MetaCyc_GHOW_2509_MONOMER, LS215_RS01850, MetaCyc_GHOW_384_MONOMER, MetaCyc_GHOW_1399_MONOMER, MetaCyc_GHOW_1521_MONOMER, LS215_RS01625, MetaCyc_GHOW_338_MONOMER, LS215_RS12605, LS215_RS13000, MetaCyc_GHOW_2343_MONOMER, MetaCyc_GHOW_1877_MONOMER, MetaCyc_GHOW_2963_MONOMER